Model Exported from COBRA Toolbox (ashi198/GSMM_internship): Valine, leucine and isoleucine biosynthesis
Organism: an organism or community that the file does not name
17 reactions and 11 genes.
The model file names no subsystems; reactions are grouped by the subsystem or pathway that their identifiers have in BiGG, VMH, KEGG or MetaCyc, so a group may be only a fragment of its pathway.

reaction | equation | compartment | EC | gene rule | PMID
R00226: pyruvate:pyruvate acetaldehydetransferase (decarboxylating); | CO2 + (S)-2-Acetolactate ⇌ 2 Pyruvate | unknownCompartment1 | - | COBRAProtein99 [WP_065105564.1] or COBRAProtein100 [WP_102281292.1] or COBRAProtein496 [WP_008219984.1] | -
R01215: L-Valine:pyruvate aminotransferase | Pyruvate + L-Valine ⇌ L-Alanine + 3-Methyl-2-oxobutanoic acid | unknownCompartment1 | - | COBRAProtein263 [WP_017110067.1] or COBRAProtein270 [WP_017092348.1] | -
R01213: acetyl-CoA:3-methyl-2-oxobutanoate C-acetyltransferase (thioester-hydrolysing, carboxymethyl-forming); | CoA + alpha-Isopropylmalate ⇌ H2O + Acetyl-CoA + 3-Methyl-2-oxobutanoic acid | unknownCompartment1 | - | COBRAProtein494 [WP_102298543.1] | -
R07399: rxn05109 | H2O + Pyruvate + Acetyl-CoA ⇌ CoA + (R)-2-Methylmalate | unknownCompartment1 | - | COBRAProtein494 [WP_102298543.1] | -
R03896: (R)-2-Methylmalate hydro-lyase (2-methylmaleate-forming) | (R)-2-Methylmalate ⇌ H2O + 2-Methylmaleate | unknownCompartment1 | - | COBRAProtein512 [WP_102298538.1] or COBRAProtein521 [WP_017105408.1] | -
R03898: 2-methylmaleate hydratase; | H2O + 2-Methylmaleate ⇌ D-erythro-3-Methylmalate | unknownCompartment1 | - | COBRAProtein512 [WP_102298538.1] or COBRAProtein521 [WP_017105408.1] | -
R00994: (2R,3S)-3-methylmalate:NAD+ oxidoreductase | NADH + CO2 + H+ + 2-Oxobutanoate ⇌ NAD+ + D-erythro-3-Methylmalate | unknownCompartment1 | - | COBRAProtein43 [WP_102298541.1] | -
R04441: (R)-2,3-Dihydroxy-3-methylbutanoate hydro-lyase | (R)-2,3-Dihydroxy-3-methylbutanoate ⇌ H2O + 3-Methyl-2-oxobutanoic acid | unknownCompartment1 | - | COBRAProtein514 [WP_054548317.1] | -
R08648: pyruvate:2-oxobutanoate acetaldehydetransferase (decarboxylating) | Pyruvate + 2-Oxobutanoate ⇌ CO2 + (S)-2-Aceto-2-hydroxybutanoate | unknownCompartment1 | - | COBRAProtein99 [WP_065105564.1] or COBRAProtein100 [WP_102281292.1] or COBRAProtein496 [WP_008219984.1] | -
R05069: (S)-2-Aceto-2-hydroxybutanoate:NADP+ oxidoreductase (isomerizing) | (S)-2-Aceto-2-hydroxybutanoate ⇌ (R)-3-Hydroxy-3-methyl-2-oxopentanoate | unknownCompartment1 | - | COBRAProtein52 [WP_017105790.1] | -
R05068: (R)-2,3-Dihydroxy-3-methylpentanoate:NADP+ oxidoreductase (isomerizing) | NADP+ + (R)-2,3-Dihydroxy-3-methylpentanoate ⇌ NADPH + H+ + (R)-3-Hydroxy-3-methyl-2-oxopentanoate | unknownCompartment1 | - | COBRAProtein52 [WP_017105790.1] | -
R03968: 2-Isopropylmalate hydro-lyase | alpha-Isopropylmalate ⇌ H2O + 2-Isopropylmaleate | unknownCompartment1 | - | COBRAProtein512 [WP_102298538.1] or COBRAProtein521 [WP_017105408.1] | -
R04001: 3-Isopropylmalate hydro-lyase | (2R,3S)-3-Isopropylmalate ⇌ H2O + 2-Isopropylmaleate | unknownCompartment1 | - | COBRAProtein512 [WP_102298538.1] or COBRAProtein521 [WP_017105408.1] | -
R04426: (2R,3S)-3-isopropylmalate:NAD+ oxidoreductase | NAD+ + (2R,3S)-3-Isopropylmalate ⇌ NADH + H+ + (2S)-2-Isopropyl-3-oxosuccinate | unknownCompartment1 | - | COBRAProtein43 [WP_102298541.1] | -
R04440: (R)-2,3-Dihydroxy-3-methylbutanoate:NADP+ oxidoreductase (isomerizing) | NADP+ + (R)-2,3-Dihydroxy-3-methylbutanoate ⇌ NADPH + H+ + 3-Hydroxy-3-methyl-2-oxobutanoic acid | unknownCompartment1 | - | COBRAProtein52 [WP_017105790.1] | -
R05071: (S)-2-Acetolactate methylmutase | (S)-2-Acetolactate ⇌ 3-Hydroxy-3-methyl-2-oxobutanoic acid | unknownCompartment1 | - | COBRAProtein52 [WP_017105790.1] | -
R05070: (R)-2,3-Dihydroxy-3-methylpentanoate hydro-lyase | (R)-2,3-Dihydroxy-3-methylpentanoate ⇌ H2O + (S)-3-Methyl-2-oxopentanoic acid | unknownCompartment1 | - | COBRAProtein514 [WP_054548317.1] | -

Genes: COBRAProtein99, COBRAProtein100, COBRAProtein496, COBRAProtein43, COBRAProtein494, COBRAProtein263, COBRAProtein270, COBRAProtein512, COBRAProtein521, COBRAProtein52, COBRAProtein514